AGORA 1.03 Microbacterium gubbeenense DSM 15944: Glutamate metabolism
Organism: Microbacterium gubbeenense DSM 15944
7 reactions and 9 genes.

- D-Glutamate ⇌ L-glutamate(1-) in the cytosol. glutamate racemase (EC 5.1.1.3), encoded by g.207197.CDS.969.
- ATP + L-glutamate(1-) + Ammonium → ADP + L-glutamine + H+ + phosphate in the cytosol. Glutamine Synthetase (EC 6.3.1.2), encoded by g.207197.CDS.941 or g.207197.CDS.692.
- L-glutamine + H2O → L-glutamate(1-) + Ammonium in the cytosol. glutaminase (EC 1.4.1.13, 1.4.7.1, 3.5.1.2), encoded by g.207197.CDS.1180 or g.207197.CDS.522.
- L-glutamate(1-) + H2O + NADP+ ⇌ 2-Oxoglutarate + H+ + NADPH + Ammonium in the cytosol. glutamate dehydrogenase (NADP) (EC 1.4.1.13, 1.4.1.3, 1.4.1.4), encoded by g.207197.CDS.2515.
- 2 L-glutamate(1-) + NADP+ ⇌ 2-Oxoglutarate + L-glutamine + H+ + NADPH in the cytosol. L-Glutamate:NADP+ oxidoreductase (transaminating), encoded by g.207197.CDS.445 and g.207197.CDS.618.
- 1-Pyrroline-5-carboxylate + 2 H2O + NAD+ → L-glutamate(1-) + H+ + NADH in the cytosol. 1-pyrroline-5-carboxylate dehydrogenase (EC 1.2.1.88, 1.5.1.12), encoded by g.207197.CDS.1740.
- L-Glutamate 5-semialdehyde + H2O + NAD+ → L-glutamate(1-) + 2 H+ + NADH in the cytosol. 1-pyrroline-5-carboxylate dehydrogenase (EC 1.2.1.88, 1.5.1.12), encoded by g.207197.CDS.1740.